A KEGG organism pathway
Organism: Saccharolobus islandicus LAL14/1 (Prokaryotes > Archaea > Thermoproteota > Saccharolobus)
Projected from a reference pathway through KEGG orthologs, so not all of it need apply to this organism.

Genes
- SiL_r0002: 16S ribosomal RNA [K01977]
- SiL_r0001: 23S ribosomal RNA [K01980]
- SiL_r0003: 5S ribosomal RNA [K01985]
- SiL_1255: 30S ribosomal protein S3Ae [K02984]
- SiL_1290: 30S ribosomal protein S4e [K02987]
- SiL_1581: 30S ribosomal protein S6e [K02991]
- SiL_1829: 30S ribosomal protein S8e [K02995]
- SiL_1706: 30S ribosomal protein S17e [K02962]
- SiL_1639: 30S ribosomal protein S19e [K02966]
- SiL_1559: 30S ribosomal protein S24e [K02974]
- SiL_1571: 30S ribosomal protein S25 [K02975]
- SiL_1438: 30S ribosomal protein S26e [K02976]
- SiL_1053: 30S ribosomal protein S27e [K02978]
- SiL_1560: 30S ribosomal protein S27ae [K02977]
- SiL_1757: 30S ribosomal protein S28e [K02979]
- SiL_1148: 30S ribosomal protein S30e [K02983]
- SiL_1906: 30S ribosomal protein S2 [K02967]
- SiL_1284: 30S ribosomal protein S3 [K02982]
- SiL_1899: 30S ribosomal protein S4 [K02986]
- SiL_1298: 30S ribosomal protein S5 [K02988]
- SiL_1770: 30S ribosomal protein S7 [K02992]
- SiL_1293: 30S ribosomal protein S8 [K02994]
- SiL_1904: 30S ribosomal protein S9 [K02996]
- SiL_1772: 30S ribosomal protein S10P [K02946]
- SiL_1900: 30S ribosomal protein S11 [K02948]
- SiL_1768: 30S ribosomal protein S12 [K02950]
- SiL_1898: 30S ribosomal protein S13 [K02952]
- SiL_1292: 30S ribosomal protein S14 [K02954]
- SiL_1583: 30S ribosomal protein S15 [K02956]
- SiL_1287: 30S ribosomal protein S17 [K02961]
- SiL_1282: 30S ribosomal protein S19 [K02965]
- SiL_1279: 50S ribosomal protein L4P [K02930]
- SiL_1885: 50S ribosomal protein L7Ae [K02936]
- SiL_1696: 50S ribosomal protein L10e [K02866]
- SiL_1598: 50S ribosomal protein L14e [K02875]
- SiL_1258: 50S ribosomal protein L15e [K02877]
- SiL_1902: 50S ribosomal protein L18e [K02883]
- SiL_1644: 50S ribosomal protein LX [K02944]
- SiL_1296: 50S ribosomal protein L19e [K02885]
- SiL_1249: 50S ribosomal protein L21e [K02889]
- SiL_1758: 50S ribosomal protein L24e [K02896]
- SiL_1766: 50S ribosomal protein L30e [K02908]
- SiL_1642: 50S ribosomal protein L31e [K02910]
- SiL_1295: 50S ribosomal protein L32e [K02912]
- SiL_1304: 50S ribosomal protein L34e [K02915]
- SiL_1243: 50S ribosomal protein L37e [K02922]
- SiL_1267: 50S ribosomal protein L37Ae [K02921]
- SiL_1641: 50S ribosomal protein L39e [K02924]
- SiL_1820: 50S ribosomal protein L40e [K02927]
- SiL_1054: 50S ribosomal protein L44e [K02929]
- SiL_1650: 50S ribosomal protein L1P [K02863]
- SiL_1281: 50S ribosomal protein L2 [K02886]
- SiL_1278: 50S ribosomal protein L3P [K02906]
- SiL_1291: 50S ribosomal protein L5 [K02931]
- SiL_1294: 50S ribosomal protein L6 [K02933]
- SiL_1651: 50S ribosomal protein L10 [K02864]
- SiL_1649: 50S ribosomal protein L11 [K02867]
- SiL_1652: 50S ribosomal protein L12 [K02869]
- SiL_1903: 50S ribosomal protein L13 [K02871]
- SiL_1288: 50S ribosomal protein L14 [K02874]
- SiL_1300: 50S ribosomal protein L15 [K02876]
- SiL_1297: 50S ribosomal protein L18P/L5E [K02881]
- SiL_1283: 50S ribosomal protein L22 [K02890]
- SiL_1280: 50S ribosomal protein L23 [K02892]
- SiL_1289: 50S ribosomal protein L24 [K02895]
- SiL_1285: 50S ribosomal protein L29 [K02904]
- SiL_1299: 50S ribosomal protein L30 [K02907]

Name of this pathway: Ribosome - Saccharolobus islandicus LAL14/1
KEGG pathway sic03010
Class: Genetic Information Processing > Translation
